One subsystem of Roseibacterium-elongatum (paromita98/RECONSTRUCTION-OF-GENOME-SCALE-METABOLIC-MODEL), a genome-scale metabolic model of Roseicyclus elongatus: 14 reactions and 9 genes.

1. glutamate racemase, EC 5.1.1.3
   L-Glutamate <-> D-Glutamate  (cytosol)

2. UDP-N-acetylmuramoyl-L-alanine:D-glutamate ligase(ADP-forming), EC 6.3.2.9
   ATP + D-Glutamate + UDP-N-acetylmuramoyl-L-alanine -> Phosphate + H+ + ADP + UDP-N-acetylmuramoyl-L-alanyl-D-glutamate  (cytosol)
   Genes: NZ_CP004372_1_3300733_3299639

3. UDP-N-acetylmuramoyl-L-alanyl-D-glutamate:(L)-meso-2,6-diaminoheptanedioate gamma-ligase (ADP-forming), EC 6.3.2.13
   ATP + meso-2,6-Diaminopimelate + UDP-N-acetylmuramoyl-L-alanyl-D-glutamate -> Phosphate + H+ + ADP + UDP-N-acetylmuramoyl-L-alanyl-D-gamma-glutamyl-meso-2-6-diaminopimelate  (cytosol)
   Genes: NZ_CP004372_1_3304943_3303717

4. UDP-N-acetylmuramoyl-L-alanyl-D-glutamyl-meso-2,6-diaminoheptanedioate:D-alanyl-D-alanine ligase(ADP-forming), EC 6.3.2.10
   ATP + Ala-Ala + UDP-N-acetylmuramoyl-L-alanyl-D-gamma-glutamyl-meso-2-6-diaminopimelate -> Phosphate + H+ + ADP + UDP-N-acetylmuramoyl-L-alanyl-D-glutamyl-6-carboxy-L-lysyl-D-alanyl- D-alanine  (cytosol)
   Genes: NZ_CP004372_1_3303705_3302332

5. UDP-N-acetylmuramoyl-L-alanyl-gamma-D-glutamyl-meso-2,6-diaminopimeloyl-D-alanyl-D-alanine:undecaprenyl-phosphate phospho-N-acetylmuramoyl-pentapeptide-transferase, EC 2.7.8.13
   Undecaprenylphosphate + UDP-N-acetylmuramoyl-L-alanyl-D-glutamyl-6-carboxy-L-lysyl-D-alanyl- D-alanine <-> UMP + Undecaprenyl-diphospho-N-acetylmuramoyl-L-alanyl-D-glutamyl-meso-2-6-diaminopimeloyl-D-alanyl-D-alanine  (cytosol)
   Genes: NZ_CP004372_1_3302274_3301204

6. UDPMurAc(oyl-L-Ala-D-gamma-Glu-L-Lys-D-Ala-D-Ala):undecaprenyl-phosphate phospho-N-acetylmuramoyl-pentapeptide-transferase, EC 2.7.8.13
   Undecaprenylphosphate + UDPMurAc(oyl-L-Ala-D-gamma-Glu-L-Lys-D-Ala-D-Ala) <-> UMP + MurAc(oyl-L-Ala-D-gamma-Glu-L-Lys-D-Ala-D-Ala)-diphospho- undecaprenol  (cytosol)
   Genes: NZ_CP004372_1_3302274_3301204

7. UDP-N-acetyl-D-glucosamine:N-acetyl-alpha-D-muramyl(oyl-L-Ala-gamma-D-Glu-L-Lys-D-Ala-D-Ala)-diphosphoundecaprenol 4-beta-N-acetylglucosaminlytransferase, EC 2.4.1.227
   UDP-N-acetylglucosamine + MurAc(oyl-L-Ala-D-gamma-Glu-L-Lys-D-Ala-D-Ala)-diphospho- undecaprenol <-> UDP + Undecaprenyl-diphospho-N-acetylmuramoyl-(N-acetylglucosamine)-L-alanyl-gamma-D-glutamyl-L-lysyl-D-alanyl-D-alanine  (cytosol)
   Genes: NZ_CP004372_1_3297884_3296817

8. UDP-N-acetyl-D-glucosamine:undecaprenyl-diphospho-N-acetylmuramoyl-L-alanyl-gamma-D-glutamyl-meso-2,6-diaminopimeloyl-D-alanyl-D-alanine 4-beta-N-acetylglucosaminlytransferase, EC 2.4.1.227
   UDP-N-acetylglucosamine + Undecaprenyl-diphospho-N-acetylmuramoyl-L-alanyl-D-glutamyl-meso-2-6-diaminopimeloyl-D-alanyl-D-alanine <-> UDP + Undecaprenyl-diphospho-N-acetylmuramoyl--N-acetylglucosamine-L-ala-D-glu-meso-2-6-diaminopimeloyl-D-ala-D-ala  (cytosol)
   Genes: NZ_CP004372_1_3297884_3296817

9. Phosphoenolpyruvate:UDP-N-acetyl-D-glucosamine 1-carboxyvinyl-transferase, EC 2.5.1.7
   Phosphoenolpyruvate + UDP-N-acetylglucosamine -> Phosphate + UDP-N-acetylglucosamine enolpyruvate  (cytosol)
   Genes: NZ_CP004372_1_3425404_3424139

10. UDP-N-acetylmuramate:NADP+ oxidoreductase, EC 1.3.1.98, 1.1.1.158
   H+ + NADH + UDP-N-acetylglucosamine enolpyruvate -> NAD + UDP-MurNAc  (cytosol)
   Genes: NZ_CP004372_1_3294818_3293880

11. UDP-N-acetylmuramate:L-alanine ligase (ADP-forming), EC 6.3.2.8
   ATP + L-Alanine + UDP-MurNAc -> Phosphate + H+ + ADP + UDP-N-acetylmuramoyl-L-alanine  (cytosol)
   Genes: NZ_CP004372_1_3296718_3295411

12. UDP-N-acetylmuramate:NADP+ oxidoreductase, EC 1.3.1.98, 1.1.1.158
   H+ + NADPH + UDP-N-acetylglucosamine enolpyruvate -> NADP + UDP-MurNAc  (cytosol)
   Genes: NZ_CP004372_1_3294818_3293880

13. D-AlanineD-Alanine ligase (ADP-forming), EC 6.3.2.4
   ATP + 2 D-Alanine -> Phosphate + H+ + ADP + Ala-Ala  (cytosol)
   Genes: NZ_CP004372_1_3293777_3292860

14. UDP-N-acetylmuramoyl-L-alanyl-D-glutamyl-L-lysine:alanyl-D-alanine ligase (ADP-forming), EC 6.3.2.10
   ATP + Ala-Ala + UDP-N-acetylmuramoyl-L-alanyl-D-glutamyl-L-lysine -> Phosphate + H+ + ADP + UDP-N-acetylmuramoyl-L-alanyl-D-glutamyl-L-lysyl-D-alanyl-D-alanine  (cytosol)
   Genes: NZ_CP004372_1_3303705_3302332

Subsystem: PEPTIDOGLYCANSYN-PWY2